One subsystem of SYN (opencobra/COBRA.papers), a genome-scale metabolic model of Homo sapiens: 10 reactions and 40 genes.

reaction | equation | compartment | EC | gene rule | PMID
2-Hydroxybutyrate:NAD+ Oxidoreductase | NAD+ + 2-Hydroxybutyrate <-> H+ + NADH + 2-Oxobutanoate | cytosol | 1.1.1.27 | LDHAL6B or LDHC or UEVLD or (LDHB and LDHA) or LDHA or LDHAL6A or LDHB or LDHC | 10108, 21765
Acetyl Coenzyme A Synthase (Propionate) | ATP + CoA + Propionate -> AMP + Diphosphate + Propanoyl Coenzyme A | cytosol | 6.2.1.16 | ACSS2 or AACS or ACSS2 | 10843999, 12623130
Acetoacetate Decarboxylation (Irreversible), Mitochondrial | H+ + Acetoacetate -> CO2 + Acetone | mitochondrion | 4.1.1.4 | - | -
3-Hydroxypropanoate:NAD+ Oxidoreductase | NAD+ + 3-Hydroxypropionate -> H+ + NADH + 3-Oxopropanoate | mitochondrion | 1.1.1.59 | - | 13672942
Methylmalonate-Semialdehyde Dehydrogenase (Malonic Semialdehyde), Mitochondrial | NAD+ + CoA + 3-Oxopropanoate -> NADH + CO2 + Acetyl Coenzyme A | mitochondrion | 1.2.1.27 | ALDH6A1 | 10947204, 1527093, 6418146
Ec:1.2.7.2 | NAD+ + CoA + 2-Oxobutanoate <-> NADH + CO2 + Propanoyl Coenzyme A | mitochondrion | 1.2.7.2 | BCKDHA and BCKDHB and DLD and DBT | 2649080, 283398, 3718468, 9381974
Acetate Coenzyme A Ligase (ADP-Forming) | ATP + CoA + Propionate -> ADP + Orthophosphate + Propanoyl Coenzyme A | cytosol | 6.2.1.13 | ACSS2 or ACSS2 | 10843999
Acetoacetyl Coenzyme A:Acetate Coa-Transferase | ATP + CoA + Acetoacetate -> AMP + Diphosphate + Acetoacetyl Coenzyme A | cytosol | 6.2.1.16 | AACS | 12623130
3-Oxopropionyl Coenzyme A:NAD+ Oxidoreductase | 2 H+ + NADPH + Malonyl Coenzyme A <-> H2O + NADP+ + 3-Oxopropionyl Coenzyme A | mitochondrion | 1.14.14.1 | - | -
HMR 9804 | NADP+ + 3-Hydroxypropanoyl Coenzyme A <-> H+ + NADPH + 3-Oxopropionyl Coenzyme A | mitochondrion | 1.1.1.- | HSD17B14 or HSD3B7 or DHRS2 or HTATIP2 or HSD17B8 or RDH10 or MDH1B or RDH12 or CBR4 or CTBP1 or RDH13 or BDH2 or HSD11B1L or SDR9C7 or SDR16C5 or HSD11B2 or SDR42E2 or SDR42E1 or WWOX or AKR1C1 or AKR1C8 or ADH5 or AKR1B10 or HSD17B11 or AKR1C4 or HSD17B8 or HSD17B8 or AKR1B15 or HSD17B8 or HSD17B8 or HSD17B8 or RDH14 | -

Subsystem: Propanoate metabolism